One subsystem of Path2Models BMID000000142827, a genome-scale metabolic model of Helicobacter pylori (strain SouthAfrica7): 2 reactions and 1 gene.
The model assigns no subsystems; reactions are grouped by the KEGG pathway of their KEGG reaction, so a group may be only a fragment of its pathway. Arrows are two-way because the pipeline did not curate directions.

1. 2-phenylacetamide amidohydrolase, EC 3.5.1.4
   H(+) + H2O + 2-phenylacetamide <-> H(+) + NH4(+) + phenylacetate  (intracellular)
   Genes: HPSA_01495

2. R05551, EC 3.5.1.4, 3.5.1.49
   H2O + acrylamide <-> acrylate + NH4(+)  (intracellular)
   Genes: HPSA_01495

Subsystem: Styrene degradation